One subsystem of Path2Models BMID000000142150, a genome-scale metabolic model of Deinococcus peraridilitoris (strain DSM 19664 / LMG 22246 / CIP 109416 / KR-200): 14 reactions and 17 genes.
The model assigns no subsystems; reactions are grouped by the KEGG pathway of their KEGG reaction, so a group may be only a fragment of its pathway. Arrows are two-way because the pipeline did not curate directions.

- H(+) + H2O + 4-Imidazolone-5-propanoate ⇌ H(+) + N-formimidoyl-L-glutamate(1-) in the intracellular. 4-imidazolone-5-propanoate amidohydrolase (EC 3.5.2.7), encoded by Deipe_3613.
- H(+) + 4-Imidazolone-5-propanoate ⇌ H(+) + H2O + trans-urocanate in the intracellular. 4,5-Dihydro-4-oxo-5-imidazolepropanoate hydro-lyase (EC 4.2.1.49), encoded by Deipe_3615.
- NH4(+) + trans-urocanate ⇌ L-histidine zwitterion in the intracellular. L-histidine ammonia-lyase (urocanate-forming) (EC 4.3.1.3), encoded by Deipe_3612.
- H2O + L-histidinal + NAD(+) ⇌ 2 H(+) + NADH(2-) + L-histidine zwitterion in the intracellular. L-histidinal:NAD+ oxidoreductase (EC 1.1.1.23), encoded by Deipe_0120.
- H(+) + NADH(2-) + L-histidinal ⇌ L-histidinol(1+) + NAD(+) in the intracellular. L-Histidinol:NAD+ oxidoreductase (EC 1.1.1.23), encoded by Deipe_0120.
- L-histidinol(1+) + phosphate ⇌ L-histidinol phosphate(1-) + H2O in the intracellular. L-Histidinol-phosphate phosphohydrolase (EC 3.1.3.15), encoded by Deipe_0555 or Deipe_2245.
- 3-(imidazol-4-yl)-2-oxopropyl phosphate(2-) + L-glutamate ⇌ L-histidinol phosphate(1-) + 2-oxoglutarate in the intracellular. 5-Amino-2-oxopentanoate:2-oxoglutarate aminotransferase (EC 2.6.1.9), encoded by Deipe_0875 or Deipe_2318.
- H2O + N(tele)-methylhistaminium + dioxygen ⇌ NH4(+) + hydrogen peroxide + 1-methylimidazole-4-acetaldehyde in the intracellular. N-Methylhistamine:oxygen oxidoreductase (deaminating) (copper-containing) (EC 1.4.3.4), encoded by Deipe_1683 or Deipe_2220.
- ATP + 5-phosphoribosyl diphosphate ⇌ diphosphate(3-) + 1-(5-phospho-D-ribosyl)-ATP in the intracellular. 1-(5-phospho-D-ribosyl)-ATP:diphosphate phospho-alpha-D-ribosyl-transferase (EC 2.4.2.17), encoded by Deipe_0428 or Deipe_0429.
- H(+) + diphosphate(3-) + 1-(5-phosphoribosyl)-5'-AMP ⇌ 1-(5-phospho-D-ribosyl)-ATP + H2O in the intracellular. Phosphoribosyl-ATP pyrophosphohydrolase (EC 3.6.1.31), encoded by Deipe_3106.
- 3-(imidazol-4-yl)-2-oxopropyl phosphate(2-) + H2O ⇌ D-erythro-1-(imidazol-4-yl)glycerol 3-phosphate(2-) in the intracellular. D-erythro-1-(Imidazol-4-yl)glycerol 3-phosphate hydro-lyase (EC 4.2.1.19), encoded by Deipe_3494.
- H(+) + D-erythro-1-(imidazol-4-yl)glycerol 3-phosphate(2-) + 5-amino-1-(5-phospho-D-ribosyl)imidazole-4-carboxamide(2-) + L-glutamate ⇌ 5-[(5-phospho-1-deoxy-D-ribulos-1-ylimino)methylamino]-1-(5-phospho-D-ribosyl)imidazole-4-carboxamide + L-glutamine zwitterion in the intracellular. R04558 (EC 2.4.2.-, 4.1.3.-), encoded by Deipe_3107 or Deipe_3493.
- 1-(5-phospho-D-ribosyl)-5-[(5-phospho-D-ribosylamino)methylideneamino]imidazole-4-carboxamide(4-) ⇌ 5-[(5-phospho-1-deoxy-D-ribulos-1-ylimino)methylamino]-1-(5-phospho-D-ribosyl)imidazole-4-carboxamide in the intracellular. N-(5'-Phospho-D-ribosylformimino)-5-amino-1- (5''-phospho-D-ribosyl)-4-imidazolecarboxamide ketol-isomerase (EC 5.3.1.16), encoded by Deipe_3028.
- 1-(5-phospho-D-ribosyl)-5-[(5-phospho-D-ribosylamino)methylideneamino]imidazole-4-carboxamide(4-) ⇌ 1-(5-phosphoribosyl)-5'-AMP + H2O in the intracellular. 1-(5-phospho-D-ribosyl)-AMP 1,6-hydrolase (EC 3.5.4.19), encoded by Deipe_3106.

Subsystem: Histidine metabolism